Histidine metabolism in Sphingobium chlorophenolicum L-1
Subsystem of Path2Models BMID000000140736, a genome-scale metabolic model of Sphingobium chlorophenolicum L-1. It holds 18 reactions and 28 genes.
The model assigns no subsystems; reactions are grouped by the KEGG pathway of their KEGG reaction, so a group may be only a fragment of its pathway. Arrows are two-way because the pipeline did not curate directions.

1. N-Methylhistamine:oxygen oxidoreductase (deaminating) (copper-containing) (MNXR3522_i), EC 1.4.3.4
   H2O + N(tele)-methylhistaminium + dioxygen ⇌ NH4(+) + hydrogen peroxide + 1-methylimidazole-4-acetaldehyde  (intracellular)
   Genes: Sphch_3959 or Sphch_3967
   KEGG R04674

2. N-Formimino-L-glutamate iminohydrolase (MNXR2274_i), EC 3.5.3.13
   H2O + N-formimidoyl-L-glutamate(1-) ⇌ N-formyl-L-glutamate(2-) + NH4(+)  (intracellular)
   KEGG R02286

3. N-Formyl-L-glutamate amidohydrolase (MNXR31971_i), EC 3.5.1.68
   formate + L-glutamate ⇌ N-formyl-L-glutamate(2-) + H2O  (intracellular)
   Genes: MetaCyc_GJJA_800_MONOMER or MetaCyc_GJJA_2840_MONOMER
   KEGG R00525

4. L-histidine ammonia-lyase (urocanate-forming) (MNXR2963_i), EC 4.3.1.3
   NH4(+) + trans-urocanate ⇌ L-histidine zwitterion  (intracellular)
   KEGG R01168

5. L-histidinal:NAD+ oxidoreductase (MNXR59227_i), EC 1.1.1.23
   H2O + L-histidinal + NAD(+) ⇌ 2 H(+) + NADH(2-) + L-histidine zwitterion  (intracellular)
   Genes: Sphch_2383 or MetaCyc_GJJA_2431_MONOMER
   KEGG R01163

6. L-Histidinol:NAD+ oxidoreductase (MNXR58251_i), EC 1.1.1.23
   H(+) + NADH(2-) + L-histidinal ⇌ L-histidinol(1+) + NAD(+)  (intracellular)
   Genes: Sphch_2383 or MetaCyc_GJJA_2431_MONOMER
   KEGG R03012

7. L-Histidinol-phosphate phosphohydrolase (MNXR2969_i), EC 3.1.3.15
   L-histidinol(1+) + phosphate ⇌ L-histidinol phosphate(1-) + H2O  (intracellular)
   Genes: MetaCyc_GJJA_2384_MONOMER
   KEGG R03013

8. 5-Amino-2-oxopentanoate:2-oxoglutarate aminotransferase (MNXR31722_i), EC 2.6.1.9
   3-(imidazol-4-yl)-2-oxopropyl phosphate(2-) + L-glutamate ⇌ L-histidinol phosphate(1-) + 2-oxoglutarate  (intracellular)
   Genes: Sphch_1603 or Sphch_1604 or Sphch_2349 or MetaCyc_GJJA_1635_MONOMER or MetaCyc_GJJA_1636_MONOMER or MetaCyc_GJJA_2397_MONOMER
   KEGG R03243

9. R00270 (MNXR14553_i)
   H(+) + H2O + 4-oxoglutaramate ⇌ H(+) + NH4(+) + 2-oxoglutarate  (intracellular)
   KEGG R00270

10. 1-(5-phospho-D-ribosyl)-ATP:diphosphate phospho-alpha-D-ribosyl-transferase (MNXR55088_i), EC 2.4.2.17
   ATP + 5-phosphoribosyl diphosphate ⇌ diphosphate(3-) + 1-(5-phospho-D-ribosyl)-ATP  (intracellular)
   Genes: Sphch_1965 or Sphch_2382 or MetaCyc_GJJA_2430_MONOMER
   KEGG R01071

11. Phosphoribosyl-ATP pyrophosphohydrolase (MNXR4426_i), EC 3.6.1.31
   H(+) + diphosphate(3-) + 1-(5-phosphoribosyl)-5'-AMP ⇌ 1-(5-phospho-D-ribosyl)-ATP + H2O  (intracellular)
   Genes: Sphch_0303 or MetaCyc_GJJA_303_MONOMER
   KEGG R04035

12. D-erythro-1-(Imidazol-4-yl)glycerol 3-phosphate hydro-lyase (MNXR3090_i), EC 4.2.1.19
   3-(imidazol-4-yl)-2-oxopropyl phosphate(2-) + H2O ⇌ D-erythro-1-(imidazol-4-yl)glycerol 3-phosphate(2-)  (intracellular)
   Genes: Sphch_0308 or MetaCyc_GJJA_308_MONOMER
   KEGG R03457

13. R04558 (MNXR31741_i), EC 2.4.2.-, 4.1.3.-
   H(+) + D-erythro-1-(imidazol-4-yl)glycerol 3-phosphate(2-) + 5-amino-1-(5-phospho-D-ribosyl)imidazole-4-carboxamide(2-) + L-glutamate ⇌ 5-[(5-phospho-1-deoxy-D-ribulos-1-ylimino)methylamino]-1-(5-phospho-D-ribosyl)imidazole-4-carboxamide + L-glutamine zwitterion  (intracellular)
   Genes: Sphch_0305 or Sphch_0307 or MetaCyc_GJJA_307_MONOMER
   KEGG R04558

14. N-(5'-Phospho-D-ribosylformimino)-5-amino-1- (5''-phospho-D-ribosyl)-4-imidazolecarboxamide ketol-isomerase (MNXR4439_i), EC 5.3.1.16
   1-(5-phospho-D-ribosyl)-5-[(5-phospho-D-ribosylamino)methylideneamino]imidazole-4-carboxamide(4-) ⇌ 5-[(5-phospho-1-deoxy-D-ribulos-1-ylimino)methylamino]-1-(5-phospho-D-ribosyl)imidazole-4-carboxamide  (intracellular)
   Genes: Sphch_0306 or MetaCyc_GJJA_305_MONOMER or MetaCyc_GJJA_306_MONOMER
   KEGG R04640

15. 1-(5-phospho-D-ribosyl)-AMP 1,6-hydrolase (MNXR4424_i), EC 3.5.4.19
   1-(5-phospho-D-ribosyl)-5-[(5-phospho-D-ribosylamino)methylideneamino]imidazole-4-carboxamide(4-) ⇌ 1-(5-phosphoribosyl)-5'-AMP + H2O  (intracellular)
   Genes: Sphch_0639 or MetaCyc_GJJA_646_MONOMER
   KEGG R04037

16. 4-imidazolone-5-propanoate amidohydrolase (MNXR55662_i), EC 3.5.2.7
   H(+) + H2O + 4-Imidazolone-5-propanoate ⇌ H(+) + N-formimidoyl-L-glutamate(1-)  (intracellular)
   KEGG R02288

17. 4,5-Dihydro-4-oxo-5-imidazolepropanoate hydro-lyase (MNXR56038_i), EC 4.2.1.49
   H(+) + 4-Imidazolone-5-propanoate ⇌ H(+) + H2O + trans-urocanate  (intracellular)
   KEGG R02914

18. R04282 (MNXR59621_i)
   H(+) + H2O + 4-Imidazolone-5-propanoate ⇌ H(+) + formyl-isoglutamine  (intracellular)
   KEGG R04282

Genes: Sphch_3959, Sphch_3967, Sphch_1965, Sphch_2382, MetaCyc_GJJA_2430_MONOMER, Sphch_2383, MetaCyc_GJJA_2431_MONOMER, Sphch_1603, Sphch_1604, Sphch_2349, MetaCyc_GJJA_1635_MONOMER, MetaCyc_GJJA_1636_MONOMER, MetaCyc_GJJA_2397_MONOMER, Sphch_0308, MetaCyc_GJJA_308_MONOMER, Sphch_0306, MetaCyc_GJJA_305_MONOMER, MetaCyc_GJJA_306_MONOMER, Sphch_0639, MetaCyc_GJJA_646_MONOMER, Sphch_0303, MetaCyc_GJJA_303_MONOMER, Sphch_0305, Sphch_0307, MetaCyc_GJJA_307_MONOMER, MetaCyc_GJJA_800_MONOMER, MetaCyc_GJJA_2840_MONOMER, MetaCyc_GJJA_2384_MONOMER